filtered-Reactions.tbl (DriesClose/Validation-PaRMMoSaHN): L-leucine degradation III
Organism: an organism or community that the file does not name
20 reactions and 6 genes.

- NAD + Ethanol ⇌ H+ + NADH + Acetaldehyde in the cytosol. Ethanol:NAD+ oxidoreductase (EC 1.1.1.1), encoded by MAHDIM_12250.
- NAD + Glycerol ⇌ H+ + NADH + D-Glyceraldehyde in the cytosol. Glycerol:NAD+ oxidoreductase (EC 1.1.1.1), encoded by MAHDIM_01965 or MAHDIM_02315 or MAHDIM_07010 or MAHDIM_10890 or MAHDIM_12250.
- 2-Oxoglutarate + L-Leucine ⇌ L-Glutamate + 4MOP in the cytosol. L-Leucine:2-oxoglutarate aminotransferase (EC 2.6.1.42), encoded by MAHDIM_07335.
- 2-Oxoglutarate + L-Valine ⇌ L-Glutamate + 3-Methyl-2-oxobutanoate in the cytosol. L-Valine:2-oxoglutarate aminotransferase (EC 2.6.1.42), encoded by MAHDIM_07335.
- 2-Oxoglutarate + L-Isoleucine ⇌ L-Glutamate + 3MOP in the cytosol. L-Isoleucine:2-oxoglutarate aminotransferase (EC 2.6.1.42), encoded by MAHDIM_07335.
- NAD + Retinol ⇌ H+ + NADH + Retinal in the cytosol. Retinol:NAD+ oxidoreductase (EC 1.1.1.1), encoded by MAHDIM_12250.
- H+ + NADH + Propanal ⇌ NAD + Optal in the cytosol. Propane-1,3-diol:NAD+ 1-oxidoreductase (EC 1.1.1.1), encoded by MAHDIM_12250.
- NAD + 2-phenylethanol ⇌ H+ + NADH + alpha-Tolualdehyde in the cytosol. Phenylethylalcohol:NAD+ oxidoreductase (EC 1.1.1.1), encoded by MAHDIM_12250.
- NAD + Tyrosol ⇌ H+ + NADH + 4-Hydroxyphenylacetaldehyde in the cytosol. 4-Hydroxyphenylethanol:NAD+ oxidoreductase (EC 1.1.1.1), encoded by MAHDIM_12250.
- NAD + 5beta-Cholestane-3alpha,7alpha,26-triol ⇌ H+ + NADH + 3alpha,7alpha-Dihydroxy-5beta-cholestan-26-al in the cytosol. rxn03282 (EC 1.1.1.1), encoded by MAHDIM_12250.
- NAD + 3,4-Dihydroxyphenylethyleneglycol ⇌ H+ + NADH + 3,4-Dihydroxymandelaldehyde in the cytosol. 3,4-Dihydroxyphenylethyleneglycol:NAD+ oxidoreductase (EC 1.1.1.1), encoded by MAHDIM_12250.
- NAD + Isoamyl alcohol ⇌ H+ + NADH + 3-Methylbutanal in the cytosol. 3-Methylbutanol:NAD(P) oxidoreductase (EC 1.1.1.1), encoded by MAHDIM_12250.
- NAD + 1-Naphthalenemethanol ⇌ H+ + NADH + 1-Naphthaldehyde in the cytosol. 1-hydroxymethylnaphthalene:NAD+ oxidoreductase (EC 1.1.1.1), encoded by MAHDIM_12250.
- NAD + (2-Naphthyl)methanol ⇌ H+ + NADH + 2-Naphthaldehyde in the cytosol. (2-naphthyl)methanol:NAD+ oxidoreductase (EC 1.1.1.1), encoded by MAHDIM_12250.
- H+ + NADH + Chloral hydrate → H2O + NAD + Trichloroethanol in the cytosol. Trichloroethanol:NAD+ oxidoreductase (EC 1.1.1.1), encoded by MAHDIM_12250.
- H+ + NADH + Aldophosphamide ⇌ NAD + Alcophosphamide in the cytosol. alcophosphamide:NAD+ oxidoreductase (EC 1.1.1.1), encoded by MAHDIM_12250.
- NAD + 2-Phenyl-1,3-propanediol monocarbamate ⇌ H+ + NADH + 3-Carbamoyl-2-phenylpropionaldehyde in the cytosol. 2-phenyl-1,3-propanediol monocarbamate:NAD+ oxidoreductase (EC 1.1.1.1), encoded by MAHDIM_12250.
- NAD + 4-Hydroxy-5-phenyltetrahydro-1,3-oxazin-2-one ⇌ H+ + NADH + 5-Phenyl-1,3-oxazinane-2,4-dione in the cytosol. 4-hydroxy-5-phenyltetrahydro-1,3-oxazin-2-one:NAD+ oxidoreductase (EC 1.1.1.1), encoded by MAHDIM_12250.
- NAD + trans-3-Chloro-2-propene-1-ol ⇌ H+ + NADH + 3-Chloroallyl aldehyde in the cytosol. trans-3-Chloro-2-propene-1-ol:NAD+ oxidoreductase (EC 1.1.1.1), encoded by MAHDIM_12250.
- NAD + cis-3-Chloro-2-propene-1-ol ⇌ H+ + NADH + cis-3-Chloroallyl aldehyde in the cytosol. cis-3-Chloro-2-propene-1-ol:NAD+ oxidoreductase (EC 1.1.1.1), encoded by MAHDIM_12250.

Genes: MAHDIM_12250, MAHDIM_01965, MAHDIM_02315, MAHDIM_07010, MAHDIM_10890, MAHDIM_07335